749219.3 (emmamglass/Bacterial_Pathogens_GENRE_Database): Butanoate metabolism
Organism: Moraxella catarrhalis RH4
4 reactions and 1 gene.
The model file names no subsystems; reactions are grouped by the subsystem or pathway that their identifiers have in BiGG, VMH, KEGG or MetaCyc, so a group may be only a fragment of its pathway.
Gene identifiers with a prefix, such as mct:MCR_1660, appear to be sequence matches in KEGG and can belong to other species.

- (S,S)-2,3-Butanediol + NAD <=> NADH + H+ + ACTN in the cytosol. (S,S)-Butane-2,3-diol:NAD+ oxidoreductase (EC 1.1.1.76), encoded by mct:MCR_1660.
- ACTN + NAD <=> DTYL + NADH + H+ in the cytosol. Acetoin:NAD+ oxidoreductase (EC 1.1.1.-, 1.1.1.304, 1.1.1.5), encoded by mct:MCR_1660.
- (-)-acetoin + NAD <=> NADH + H+ + DTYL in the cytosol. (R)-Acetoin:NAD+ oxidoreductase (EC 1.1.1.303), encoded by mct:MCR_1660.
- BDOH + NAD <=> NADH + H+ + ACTN in the cytosol. (R,R)-Butane-2,3-diol:NAD+ oxidoreductase (EC 1.1.1.4), encoded by mct:MCR_1660.